Pathway: Propanoate metabolism - Psychrobacillus sp. L3
KEGG pathway psyl00640
Organism: Psychrobacillus sp. L3 (Prokaryotes > Bacteria > Bacilli > Psychrobacillus)
The steps and any description are KEGG's general ones. This genome's genes are matched to them by orthology.
Only part of this genome's gene assignments is listed here.
Class: Metabolism > Carbohydrate metabolism

Reactions
  (R)-Methylmalonyl-CoA <=> Succinyl-CoA (R00833, EC 5.4.99.2). Catalysed by methylmalonyl-CoA mutase: scpA (ACEPXD_10650).
  Propanoyl-CoA <=> Propionyladenylate. Propionyladenylate + CoA <=> AMP + Propanoyl-CoA (R00926, EC 6.2.1.1). Catalysed by acetyl-CoA synthetase: mbcS (ACEPXD_12645), acsA (ACEPXD_12725).
  Propionyladenylate <=> Propanoate. ATP + Propanoate <=> Diphosphate + Propionyladenylate (R01354, EC 6.2.1.1). Catalysed by acetyl-CoA synthetase: mbcS, acsA.
  Enzyme N6-(dihydrolipoyl)lysine => Enzyme N6-(lipoyl)lysine. Enzyme N6-(dihydrolipoyl)lysine + NAD+ <=> Enzyme N6-(lipoyl)lysine + NADH + H+ (R07618, EC 1.8.1.4). Catalysed by dihydrolipoyl dehydrogenase: lpdA (ACEPXD_10820).
  Succinate <=> Succinyl-CoA. ATP + Succinate + CoA <=> ADP + Orthophosphate + Succinyl-CoA (R00405, EC 6.2.1.5). Catalysed by succinyl-CoA synthetase alpha subunit: sucD (ACEPXD_06410); succinyl-CoA synthetase beta subunit: sucC (ACEPXD_06405).
